One subsystem of AGORA2 Salmonella enterica subsp enterica serovar Typhimurium str STm2, a genome-scale metabolic model of Salmonella enterica subsp enterica serovar Typhimurium str STm2, version 2.01: 13 reactions and 33 genes.

1. 2-Hydroxy-3-oxoadipate glyoxylate-lyase (carboxylating)
   2-Hydroxy-3-oxoadipate + CO2 ⇌ 2-Oxoglutarate + glyoxylate + H+  (cytosol)
   Genes: B572_RS12045

2. glyoxalate carboligase, EC 4.1.1.47
   2 glyoxylate + H+ → 2-Hydroxy-3-oxopropanoate + CO2  (cytosol)
   Genes: WP_001096865.1 or B572_RS01240

3. hydroxypyruvate isomerase, EC 5.3.1.22
   3-hydroxypyruvate ⇌ 2-Hydroxy-3-oxopropanoate  (cytosol)
   Genes: B572_RS01235 or B572_RS14450 or WP_001136888.1 or WP_000943591.1

4. tartronate semialdehyde reductase irreversible
   2-Hydroxy-3-oxopropanoate + H+ + NADH → D-glycerate + NAD+  (cytosol)
   Genes: (WP_000178106.1 or WP_000765810.1 or B572_RS01230 or B572_RS08675) or (WP_000765810.1 or WP_000178106.1 or B572_RS08675 or B572_RS01230)

5. Glycerate Kinase, EC 2.7.1.165, 2.7.1.31
   ATP + D-glycerate → D-Glycerate 2-phosphate + ADP + H+  (cytosol)
   Genes: B572_RS11510 or B572_RS12720

6. tartronate semialdehyde reductase, NADP, EC 1.1.1.60
   2-Hydroxy-3-oxopropanoate + H+ + NADPH ⇌ D-glycerate + NADP+  (cytosol)
   Genes: (B572_RS01230 or B572_RS08675 or WP_000178106.1 or WP_000765810.1) or (WP_000765810.1 or WP_000178106.1 or B572_RS08675 or B572_RS01230)

7. Glyoxylate Oxidase
   glyoxylate + H2O + NAD+ → 2 H+ + NADH + oxalate(2-)  (cytosol)
   Genes: B572_RS08005 or WP_000153505.1 or WP_000183985.1

8. Glyoxylate synthase, reversible, EC 2.3.3.9
   CoA + H+ + L-malate ⇌ Acetyl-CoA + glyoxylate + H2O  (cytosol)
   Genes: 1218144.3.4295_44.peg

9. formamidase, EC 3.5.1.49
   Formamide + H2O → Formate + Ammonium  (cytosol)

10. Formate Dehydrogenase, EC 1.2.1.2
   Formate + NAD+ → CO2 + NADH  (cytosol)
   Genes: B572_RS04405 or B572_RS04415 or B572_RS04410 or B572_RS15175 or B572_RS15165 or B572_RS15170 or B572_RS15180

11. lacaldehyde reductase (S-propane-1,2-diol forming), EC 1.1.1.77
   H+ + (S)-lactaldehyde + NADH ⇌ (S)-propane-1,2-diol + NAD+  (cytosol)
   Genes: (WP_000013565.1 or WP_000009249.1 or B572_RS14125) or (B572_RS14125 or WP_000013565.1 or WP_000009249.1)

12. Phosphoglycolate Phosphatase, EC 3.1.3.18
   2-phosphonatoglycolate(3-) + H2O → glycolate + phosphate  (cytosol)
   Genes: WP_000359655.1 or B572_RS02270

13. L(+)-tartrate dehydratase, EC 4.2.1.32
   L-tartrate → H2O + Oxaloacetate  (cytosol)
   Genes: B572_RS22865 or (B572_RS08435 or B572_RS25220 or B572_RS22860)

Subsystem: Glyoxylate and dicarboxylate metabolism